One subsystem of EMBL GEMs Clostridium botulinum A str Hall, a genome-scale metabolic model of Clostridium botulinum A str Hall: 5 reactions and 5 genes.
The model file names no subsystems; reactions are grouped by the subsystem or pathway that their identifiers have in BiGG, VMH, KEGG or MetaCyc, so a group may be only a fragment of its pathway.

1. Glutamine synthetase, EC 6.3.1.2
   ATP + L-Glutamate + Ammonium → ADP + L-Glutamine + H+ + Phosphate  (cytosol)
   Genes: YP_001389285.1

2. Glutaminase, EC 6.3.5.5
   L-Glutamine + H2O → L-Glutamate + Ammonium  (cytosol)
   Genes: YP_001388522.1

3. Glutamate Decarboxylase, EC 4.1.1.15
   L-Glutamate + H+ → 4-Aminobutanoate + CO2  (cytosol)
   Genes: YP_001387716.1 or YP_001388659.1

4. Glutamate dehydrogenase  NAD, EC 1.4.1.4
   L-Glutamate + H2O + NAD+ → 2-Oxoglutarate + H+ + NADH + Ammonium  (cytosol)
   Genes: YP_001387608.1

5. Glutamate dehydrogenase (NADP), EC 1.4.1.4
   L-Glutamate + H2O + NADP+ ⇌ 2-Oxoglutarate + H+ + NADPH + Ammonium  (cytosol)
   Genes: YP_001387608.1

Subsystem: Glutamate metabolism